Generated by homology with MetaCyc database (JunGeng/Microbiota-D3): genome-scale metabolic model of Phocaeicola plebeius DSM 17135
File Bacteroides_plebeius_DSM_17135_Metacyc.xml in the GitHub repository JunGeng/Microbiota-D3.
This file was generated using the exportModel function in RAVEN Toolbox 2.0 and OutputSBML in libSBML

The model has 758 reactions, 1060 metabolites and 719 genes. Metabolites by compartment: system 1060.

Subsystems (reactions, genes):
- Reactions with no subsystem: 243, 268
- tRNA charging: 16, 16
- L-histidine biosynthesis: 10, 8
- glycolysis I (from glucose 6-phosphate): 10, 12
- glycolysis III (from glucose): 10, 12
- Bifidobacterium shunt: 10, 11
- folate transformations II: 9, 8
- glycolysis II (from fructose 6-phosphate): 9, 11
- gluconeogenesis I: 9, 10
- glycolysis IV (plant cytosol): 9, 11
- gluconeogenesis II (Methanobacterium thermoautotrophicum): 9, 11
- mixed acid fermentation: 9, 8
- flavin biosynthesis I (bacteria and plants): 8, 5
- gluconeogenesis III: 8, 9
- heterolactic fermentation: 8, 8
- formaldehyde assimilation III (dihydroxyacetone cycle): 8, 7
- palmitate biosynthesis II (bacteria and plants): 8, 3
- methylerythritol phosphate pathway II: 7, 6
- N10-formyl-tetrahydrofolate biosynthesis: 7, 7
- purine nucleobases degradation II (anaerobic): 7, 6
- UDP-N-acetylmuramoyl-pentapeptide biosynthesis II (lysine-containing): 7, 8
- methylaspartate cycle: 7, 8
- Calvin-Benson-Bassham cycle: 7, 6
- Rubisco shunt: 7, 7
- methylerythritol phosphate pathway I: 6, 5
- L-tryptophan biosynthesis: 6, 7
- folate transformations I: 6, 6
- flavin biosynthesis III (fungi): 6, 4
- partial TCA cycle (obligate autotrophs): 6, 7
- glycerol degradation to butanol: 6, 7
- superpathway of glucose and xylose degradation: 6, 7
- 3-hydroxypropanoate/4-hydroxybutanate cycle: 6, 8
- TCA cycle VIII (helicobacter): 6, 8
- anaerobic energy metabolism (invertebrates, mitochondrial): 6, 9
- reductive TCA cycle I: 6, 8
- reductive TCA cycle II: 6, 8
- formaldehyde assimilation II (assimilatory RuMP Cycle): 6, 6
- glycolysis V (Pyrococcus): 6, 7
- L-lysine biosynthesis I: 6, 7
- L-lysine biosynthesis VI: 6, 8
- xyloglucan degradation II (exoglucanase): 6, 4
- D-galacturonate degradation I: 5, 10
- Entner-Doudoroff pathway III (semi-phosphorylative): 5, 7
- inosine-5'-phosphate biosynthesis II: 5, 5
- formaldehyde assimilation I (serine pathway): 5, 5
- ppGpp biosynthesis: 5, 4
- Entner-Doudoroff pathway I: 5, 5
- UDP-N-acetylmuramoyl-pentapeptide biosynthesis I (meso-diaminopimelate containing): 5, 5
- 3-hydroxypropanoate cycle: 5, 7
- C4 photosynthetic carbon assimilation cycle, PEPCK type: 5, 5
- TCA cycle IV (2-oxoglutarate decarboxylase): 5, 4
- TCA cycle V (2-oxoglutarate:ferredoxin oxidoreductase): 5, 7
- incomplete reductive TCA cycle: 5, 9
- pyruvate fermentation to propanoate I: 5, 7
- pyridoxal 5'-phosphate biosynthesis I: 5, 5
- pyrimidine deoxyribonucleotides de novo biosynthesis I: 5, 4
- superpathway of pyrimidine deoxyribonucleotides de novo biosynthesis (E. coli): 5, 4
- L-lysine biosynthesis II: 5, 6
- L-lysine biosynthesis III: 5, 6
- ethylene biosynthesis V (engineered): 5, 5
- 1-butanol autotrophic biosynthesis (engineered): 5, 6
- L-isoleucine biosynthesis II: 4, 4
- 4-deoxy-L-threo-hex-4-enopyranuronate degradation: 4, 6
- CMP-8-amino-3,8-dideoxy-D-manno-octulosonate biosynthesis: 4, 4
- inosine-5'-phosphate biosynthesis I: 4, 4
- guanosine ribonucleotides de novo biosynthesis: 4, 5
- 5-aminoimidazole ribonucleotide biosynthesis II: 4, 4
- superpathway of 5-aminoimidazole ribonucleotide biosynthesis: 4, 4
- beta-(1,4)-mannan degradation: 4, 4
- Entner-Doudoroff pathway II (non-phosphorylative): 4, 4
- L-rhamnose degradation I: 4, 5
- anhydromuropeptides recycling I: 4, 4
- sucrose biosynthesis I (from photosynthesis): 4, 4
- D-galactose degradation I (Leloir pathway): 4, 5
- D-galactose degradation V (Leloir pathway): 4, 5
- TCA cycle I (prokaryotic): 4, 3
- TCA cycle II (plants and fungi): 4, 3
- TCA cycle III (animals): 4, 3
- TCA cycle VII (acetate-producers): 4, 3
- reductive acetyl coenzyme A pathway I (homoacetogenic bacteria): 4, 3
- L-arginine biosynthesis IV (archaebacteria): 4, 4
- flavin biosynthesis II (archaea): 4, 4
- pyrimidine deoxyribonucleotides de novo biosynthesis III: 4, 3
- dTDP-L-rhamnose biosynthesis: 4, 6
- adenosylcobinamide-GDP biosynthesis from cobyrinate a,c-diamide: 4, 4
- chorismate biosynthesis from 3-dehydroquinate: 4, 4
- UMP biosynthesis I: 4, 4
- UMP biosynthesis III: 4, 5
- spermidine biosynthesis II: 4, 5
- palmitoleate biosynthesis I (from (5Z)-dodec-5-enoate): 4, 2
- octanoyl-[acyl-carrier protein] biosynthesis (mitochondria, yeast): 4, 4
- photosynthetic 3-hydroxybutanoate biosynthesis (engineered): 4, 5
- lipid IVA biosynthesis: 4, 4
- 8-amino-7-oxononanoate biosynthesis I: 4, 3
- pentose phosphate pathway (non-oxidative branch): 4, 3
- GDP-mannose biosynthesis: 4, 4
- teichuronic acid biosynthesis (B. subtilis 168): 4, 5
- NAD de novo biosynthesis I (from aspartate): 3, 3
- nicotine biosynthesis: 3, 3
- superpathway of nicotine biosynthesis: 3, 3
- L-isoleucine biosynthesis IV: 3, 3
- 3,6-anhydro-alpha-L-galactopyranose degradation: 3, 5
- D-fructuronate degradation: 3, 4
- CMP-3-deoxy-D-manno-octulosonate biosynthesis: 3, 3
- 2-carboxy-1,4-naphthoquinol biosynthesis: 3, 3
- purine ribonucleosides degradation: 3, 1
- inosine-5'-phosphate biosynthesis III: 3, 4
- inosine 5'-phosphate degradation: 3, 3
- L-methionine biosynthesis I: 3, 4
- L-homoserine biosynthesis: 3, 3
- L-methionine biosynthesis IV (archaea): 3, 5
- tetrahydrofolate biosynthesis: 3, 3
- toxoflavin biosynthesis: 3, 2
- stellatic acid biosynthesis: 3, 1
- purine deoxyribonucleosides salvage: 3, 3
- 5-aminoimidazole ribonucleotide biosynthesis I: 3, 3
- CDP-diacylglycerol biosynthesis II: 3, 3
- CDP-diacylglycerol biosynthesis III: 3, 3
- L-citrulline biosynthesis: 3, 3
- L-proline biosynthesis I: 3, 3
- L-proline biosynthesis III: 3, 3
- UDP-N-acetyl-D-galactosamine biosynthesis II: 3, 4
- chitin derivatives degradation: 3, 6
- C4 photosynthetic carbon assimilation cycle, NAD-ME type: 3, 3
- mycolyl-arabinogalactan-peptidoglycan complex biosynthesis: 3, 3
- nucleoside and nucleotide degradation (archaea): 3, 3
- beta-1,4-D-mannosyl-N-acetyl-D-glucosamine degradation: 3, 3
- stachyose degradation: 3, 4
- L-isoleucine biosynthesis I (from threonine): 3, 3
- L-serine biosynthesis I: 3, 3
- formate assimilation into 5,10-methylenetetrahydrofolate: 3, 2
- 1,3-propanediol biosynthesis (engineered): 3, 4
- thiazole biosynthesis I (facultative anaerobic bacteria): 3, 3
- pyrimidine deoxyribonucleotides de novo biosynthesis II: 3, 4
- pyrimidine deoxyribonucleosides salvage: 3, 2
- pyrimidine deoxyribonucleotide phosphorylation: 3, 3
- pyrimidine deoxyribonucleotides biosynthesis from CTP: 3, 3
- pyrimidine deoxyribonucleotides de novo biosynthesis IV: 3, 3
- dTDP-4-O-demethyl-beta-L-noviose biosynthesis: 3, 4
- dTDP-L-daunosamine biosynthesis: 3, 4
- pyruvate fermentation to isobutanol (engineered): 3, 4
- UTP and CTP de novo biosynthesis: 3, 4
- L-glutamine biosynthesis III: 3, 2
- glyoxylate cycle: 3, 2
- pyruvate fermentation to butanoate: 3, 3
- UMP biosynthesis II: 3, 3
- L-arginine biosynthesis I (via L-ornithine): 3, 3
- L-arginine biosynthesis II (acetyl cycle): 3, 3
- L-arginine biosynthesis III (via N-acetyl-L-citrulline): 3, 3
- urea cycle: 3, 3
- L-arginine degradation IV (arginine decarboxylase/agmatine deiminase pathway): 3, 3
- putrescine biosynthesis II: 3, 3
- adenosine ribonucleotides de novo biosynthesis: 3, 3
- anaerobic energy metabolism (invertebrates, cytosol): 3, 3
- pyruvate fermentation to acetate II: 3, 3
- pyruvate fermentation to acetate IV: 3, 3
- superpathway of fermentation (Chlamydomonas reinhardtii): 3, 3
- oleate biosynthesis IV (anaerobic): 3, 1
- nicotine degradation II (pyrrolidine pathway): 3, 2
- coenzyme A biosynthesis I (prokaryotic): 3, 2
- porphyran degradation: 3, 1
- ajugose biosynthesis II (galactinol-independent): 3, 2
- pentose phosphate pathway (partial): 3, 2
- L-ascorbate biosynthesis I (L-galactose pathway): 3, 3
- UDP-N-acetylmuramoyl-pentapeptide biosynthesis III (meso-diaminopimelate containing): 3, 3
- thiamine formation from pyrithiamine and oxythiamine (yeast): 3, 2
- thiamine salvage IV (yeast): 3, 2
- propanoyl CoA degradation I: 3, 5
- UDP-N-acetyl-D-galactosamine biosynthesis III: 2, 2
- UDP-N-acetyl-D-glucosamine biosynthesis I: 2, 2
- UDP-N-acetyl-D-glucosamine biosynthesis II: 2, 2
- butanol and isobutanol biosynthesis (engineered): 2, 4
- pyruvate fermentation to butanol I: 2, 3
- adenine and adenosine salvage III: 2, 2
- adenosine nucleotides degradation II: 2, 2
- adenosine nucleotides degradation I: 2, 2
- adenine salvage: 2, 2
- guanine and guanosine salvage: 2, 2
- preQ0 biosynthesis: 2, 2
- all-trans-farnesol biosynthesis: 2, 1
- bisabolene biosynthesis (engineered): 2, 1
- mono-trans, poly-cis decaprenyl phosphate biosynthesis: 2, 2
- trans, trans-farnesyl diphosphate biosynthesis: 2, 1
- folate polyglutamylation: 2, 2
- glycine betaine degradation I: 2, 2
- photorespiration: 2, 2
- muropeptide degradation: 2, 3
- CDP-diacylglycerol biosynthesis I: 2, 2
- glucosylglycerol biosynthesis: 2, 2
- L-Ndelta-acetylornithine biosynthesis: 2, 2
- L-ornithine biosynthesis II: 2, 2
- N-acetylglucosamine degradation I: 2, 3
- phytate degradation I: 2, 1
- anhydromuropeptides recycling II: 2, 2
- C4 photosynthetic carbon assimilation cycle, NADP-ME type: 2, 2
- glyoxylate assimilation: 2, 2
- superpathway of UDP-glucose-derived O-antigen building blocks biosynthesis: 2, 2
- L-phenylalanine biosynthesis III (cytosolic, plants): 2, 2
- D-galactose detoxification: 2, 2
- superpathway of glyoxylate cycle and fatty acid degradation: 2, 2
- methyl phomopsenoate biosynthesis: 2, 1
- flavin biosynthesis IV (mammalian): 2, 1
- thiazole biosynthesis II (aerobic bacteria): 2, 2
- conversion of succinate to propanoate: 2, 4
- dTDP-3-acetamido-3,6-dideoxy-alpha-D-glucose biosynthesis: 2, 3
- dTDP-3-acetamido-alpha-D-fucose biosynthesis: 2, 3
- dTDP-6-deoxy-alpha-D-allose biosynthesis: 2, 3
- dTDP-D-beta-fucofuranose biosynthesis: 2, 3
- dTDP-D-desosamine biosynthesis: 2, 3
- dTDP-D-forosamine biosynthesis: 2, 3
- dTDP-D-olivose, dTDP-D-oliose and dTDP-D-mycarose biosynthesis: 2, 3
- dTDP-D-ravidosamine and dTDP-4-acetyl-D-ravidosamine biosynthesis: 2, 3
- dTDP-L-megosamine biosynthesis: 2, 3
- dTDP-L-mycarose biosynthesis: 2, 3
- dTDP-L-olivose biosynthesis: 2, 3
- dTDP-N-acetylthomosamine biosynthesis: 2, 3
- dTDP-N-acetylviosamine biosynthesis: 2, 3
- dTDP-alpha-D-mycaminose biosynthesis: 2, 3
- dTDP-beta-L-4-epi-vancosamine biosynthesis: 2, 3
- dTDP-beta-L-digitoxose biosynthesis: 2, 3
- tRNA-uridine 2-thiolation (bacteria): 2, 2
- L-isoleucine biosynthesis III: 2, 2
- L-valine biosynthesis: 2, 2
- purine deoxyribonucleosides degradation I: 2, 1
- purine deoxyribonucleosides degradation II: 2, 1
- biotin biosynthesis from 8-amino-7-oxononanoate I: 2, 2
- pyrimidine ribonucleosides salvage I: 2, 1
- archaetidylserine and archaetidylethanolamine biosynthesis: 2, 1
- adenosylcobinamide-GDP salvage from cobinamide I: 2, 1
- adenosylcobinamideGDP salvage from cobinamide II: 2, 2
- superpathway of adenosylcobalamin salvage from cobinamide I: 2, 1
- superpathway of adenosylcobalamin salvage from cobinamide II: 2, 2
- L-phenylalanine biosynthesis I: 2, 1
- bacilysin biosynthesis: 2, 2
- salinosporamide A biosynthesis: 2, 2
- CMP phosphorylation: 2, 3
- reactive oxygen species degradation: 2, 2
- superoxide radicals degradation: 2, 2
- 3-dehydroquinate biosynthesis II (archaea): 2, 3
- ectoine biosynthesis: 2, 3
- grixazone biosynthesis: 2, 3
- norspermidine biosynthesis: 2, 3
- L-asparagine degradation III (mammalian): 2, 2
- nitric oxide biosynthesis II (mammals): 2, 2
- L-arabinose degradation I: 2, 2
- sulfate activation for sulfonation: 2, 3
- L-cysteine biosynthesis VI (from L-methionine): 2, 2
- S-adenosyl-L-methionine cycle I: 2, 2
- autoinducer AI-2 biosynthesis I: 2, 2
- autoinducer AI-2 biosynthesis II (Vibrio): 2, 2
- L-cysteine biosynthesis I: 2, 2
- L-lysine fermentation to acetate and butanoate: 2, 2
- acetate and ATP formation from acetyl-CoA I: 2, 2
- acetylene degradation: 2, 2
- ethanolamine utilization: 2, 2
- gallate degradation III (anaerobic): 2, 2
- methanogenesis from acetate: 2, 2
- purine nucleobases degradation I (anaerobic): 2, 2
- UDP-N,N'-diacetylbacillosamine biosynthesis: 2, 2
- lipoate biosynthesis and incorporation I: 2, 2
- nicotine degradation IV: 2, 2
- fatty acid elongation -- saturated: 2, 2
- cis-vaccenate biosynthesis: 2, 2
- fatty acid biosynthesis initiation III: 2, 2
- mupirocin biosynthesis: 2, 2
- fatty acid biosynthesis initiation II: 2, 3
- superpathway of fatty acid biosynthesis initiation (E. coli): 2, 3
- phosphopantothenate biosynthesis I: 2, 2
- thiamine diphosphate biosynthesis II (Bacillus): 2, 2
- (5Z)-dodecenoate biosynthesis I: 2, 2
- (5Z)-dodecenoate biosynthesis II: 2, 2
- fatty acid biosynthesis initiation I: 2, 2
- reductive monocarboxylic acid cycle: 2, 2
- glycine cleavage: 2, 2
- type IV lipoteichoic acid biosynthesis (S. pneumoniae): 2, 5
- 3-methylbutanol biosynthesis (engineered): 2, 3
- 2-aminoethylphosphonate degradation I: 2, 2
- pyridine nucleotide cycling (plants): 2, 2
- L-lysine biosynthesis V: 2, 3
- trans-zeatin biosynthesis: 2, 1
- N-end rule pathway I (prokaryotic): 2, 1
- queuosine biosynthesis: 2, 3
- NADH to hydrogen peroxide electron transfer: 2, 2
- peptidoglycan biosynthesis III (mycobacteria): 2, 1
- NAD/NADH phosphorylation and dephosphorylation: 2, 6
- NADH to cytochrome bd oxidase electron transfer I: 2, 7
- NADH to fumarate electron transfer: 2, 2
- poly(3-O-beta-D-glucopyranosyl-N-acetylgalactosamine 1-phosphate) wall teichoic acid biosynthesis: 2, 1
- L-lyxose degradation: 2, 2
- shinorine biosynthesis: 2, 1
- D-xylose degradation I: 2, 2
- 4-amino-2-methyl-5-diphosphomethylpyrimidine biosynthesis: 2, 2
- 4-amino-2-methyl-5-diphosphomethylpyrimidine biosynthesis (yeast): 2, 2
- hydroxymethylpyrimidine salvage: 2, 1
- L-cysteine biosynthesis IX (Trichomonas vaginalis): 2, 2
- thiamine salvage II: 2, 3
- D-galactosamine and N-acetyl-D-galactosamine degradation: 2, 2
- N-acetyl-D-galactosamine degradation: 2, 2
- galactitol degradation: 2, 2
- lactose and galactose degradation I: 2, 2
- chitin biosynthesis: 2, 2
- starch biosynthesis: 2, 2
- sucrose biosynthesis II: 2, 2
- sucrose degradation II (sucrose synthase): 2, 2
- sucrose degradation IV (sucrose phosphorylase): 2, 2
- peptidoglycan biosynthesis I (meso-diaminopimelate containing): 2, 2
- 1,5-anhydrofructose degradation: 2, 2
- coenzyme A biosynthesis II (eukaryotic): 2, 2
- formaldehyde oxidation VII (THF pathway): 2, 1
- hydrogen sulfide biosynthesis II (mammalian): 1, 1
- L-lactaldehyde degradation (anaerobic): 1, 1
- GDP-6-deoxy-D-altro-heptose biosynthesis: 1, 1
- ethanol degradation IV: 1, 1
- CMP-legionaminate biosynthesis I: 1, 1
- pyruvate fermentation to butanol II (engineered): 1, 2
- L-tyrosine degradation III: 1, 2
- salidroside biosynthesis: 1, 2
- D-glucosaminate degradation: 1, 1
- Entner-Doudoroff shunt: 1, 1
- 2,3-dihydroxybenzoate biosynthesis: 1, 1
- salicylate biosynthesis I: 1, 1
- L-galactose degradation: 1, 2
- bacimethrin and bacimethrin pyrophosphate biosynthesis: 1, 1
- L-serine biosynthesis II: 1, 1
- L-methionine biosynthesis III: 1, 2
- L-methionine salvage from L-homocysteine: 1, 2
- 3,8-divinyl-chlorophyllide a biosynthesis II (anaerobic): 1, 1
- heme b biosynthesis II (anaerobic): 1, 1
- guanine and guanosine salvage II: 1, 1
- 6-hydroxymethyl-dihydropterin diphosphate biosynthesis III (Chlamydia): 1, 1
- 6-hydroxymethyl-dihydropterin diphosphate biosynthesis I: 1, 1
- 6-hydroxymethyl-dihydropterin diphosphate biosynthesis IV (Plasmodium): 1, 1
- drosopterin and aurodrosopterin biosynthesis: 1, 1
- erythro-tetrahydrobiopterin biosynthesis I: 1, 1
- erythro-tetrahydrobiopterin biosynthesis II: 1, 1
- tetrahydromonapterin biosynthesis: 1, 1
- threo-tetrahydrobiopterin biosynthesis: 1, 1
- tRNA-uridine 2-thiolation (yeast mitochondria): 1, 1
- (3R)-linalool biosynthesis: 1, 1
- (3S)-linalool biosynthesis: 1, 1
- geranyl diphosphate biosynthesis: 1, 1
- ipsdienol biosynthesis: 1, 1
- linalool biosynthesis I: 1, 1
- viridicatumtoxin biosynthesis: 1, 1
- methylglyoxal degradation I: 1, 1
- glycine betaine degradation II (mammalian): 1, 1
- glycine biosynthesis I: 1, 1
- D-xylose degradation IV: 1, 1
- L-arabinose degradation IV: 1, 1
- ethylene glycol degradation: 1, 1
- L-glutamate biosynthesis III: 1, 3
- nitrate reduction V (assimilatory): 1, 3
- nitrate reduction VI (assimilatory): 1, 3
- L-glutamine degradation I: 1, 1
- L-glutamate biosynthesis IV: 1, 2
- ammonia assimilation cycle I: 1, 2
- 4,4'-disulfanediyldibutanoate degradation: 1, 1
- beta-D-glucuronide and D-glucuronate degradation: 1, 1
- chitin degradation I (archaea): 1, 2
- 2-O-alpha-mannosyl-D-glycerate degradation: 1, 1
- D-galactarate degradation I: 1, 1
- D-glucarate degradation I: 1, 1
- glycolate and glyoxylate degradation I: 1, 1
- GDP-6-deoxy-D-talose biosynthesis: 1, 1
- GDP-D-perosamine biosynthesis: 1, 1
- GDP-D-rhamnose biosynthesis: 1, 1
- GDP-L-colitose biosynthesis: 1, 1
- GDP-L-fucose biosynthesis I (from GDP-D-mannose): 1, 1
- GDP-mycosamine biosynthesis: 1, 1
- L-galactonate degradation: 1, 2
- CO2 fixation into oxaloacetate (anaplerotic): 1, 1
- cyanate degradation: 1, 1
- O-antigen building blocks biosynthesis (E. coli): 1, 1
- UDP-alpha-D-galactofuranose biosynthesis: 1, 1
- pectin degradation II: 1, 1
- protein O-[N-acetyl]-glucosylation: 1, 1
- guanosine nucleotides degradation III: 1, 1
- D-serine degradation: 1, 1
- L-cysteine degradation II: 1, 1
- L-methionine biosynthesis II (plants): 1, 1
- L-serine degradation: 1, 1
- L-tryptophan degradation II (via pyruvate): 1, 1
- felinine and 3-methyl-3-sulfanylbutan-1-ol biosynthesis: 1, 1
- glutathione-mediated detoxification I: 1, 1
- L-cysteine biosynthesis III (from L-homocysteine): 1, 1
- L-methionine degradation II: 1, 1
- L-threonine degradation I: 1, 1
- hypoglycin biosynthesis: 1, 1
- fucose degradation: 1, 1
- carbon tetrachloride degradation II: 1, 1
- detoxification of reactive carbonyls in chloroplasts: 1, 1
- methylglyoxal degradation III: 1, 1
- brassicicene C biosynthesis: 1, 1
- fusicoccin A biosynthesis: 1, 1
- geranylgeranyl diphosphate biosynthesis: 1, 1
- ophiobolin F biosynthesis: 1, 1
- paspaline biosynthesis: 1, 1
- plaunotol biosynthesis: 1, 1
- polymyxin resistance: 1, 1
- D-allose degradation: 1, 1
- pyrimidine deoxyribonucleotides dephosphorylation: 1, 1
- DIBOA-glucoside biosynthesis: 1, 1
- demethylmenaquinol-8 biosynthesis I: 1, 1
- guanosine deoxyribonucleotides de novo biosynthesis I: 1, 2
- guanosine deoxyribonucleotides de novo biosynthesis II: 1, 2
- 2'-deoxy-alpha-D-ribose 1-phosphate degradation: 1, 1
- alginate degradation: 1, 2
- D-arabinose degradation I: 1, 1
- D-arabinose degradation II: 1, 1
- adenosine deoxyribonucleotides de novo biosynthesis: 1, 1
- adenosine deoxyribonucleotides de novo biosynthesis II: 1, 1
- N6-L-threonylcarbamoyladenosine37-modified tRNA biosynthesis: 1, 1
- UTP and CTP dephosphorylation I: 1, 1
- UTP and CTP dephosphorylation II: 1, 1
- L-phenylalanine biosynthesis II: 1, 1
- L-tyrosine biosynthesis I: 1, 1
- L-tyrosine biosynthesis II: 1, 1
- L-tyrosine biosynthesis III: 1, 1
- bile acids degradation: 1, 1
- glycocholate metabolism (bacteria): 1, 1
- type I lipoteichoic acid biosynthesis (S. aureus): 1, 1
- methanol oxidation to formaldehyde IV: 1, 1
- tunicamycin biosynthesis: 1, 1
- cardiolipin biosynthesis I: 1, 1
- lactose degradation III: 1, 7
- L-asparagine degradation I: 1, 1
- superpathway of L-aspartate and L-asparagine biosynthesis: 1, 1
- L-asparagine biosynthesis II: 1, 2
- L-arginine degradation III (arginine decarboxylase/agmatinase pathway): 1, 1
- arginine dependent acid resistance: 1, 1
- putrescine biosynthesis I: 1, 1
- putrescine biosynthesis IV: 1, 1
- spermidine biosynthesis III: 1, 1
- rutin degradation (plants): 1, 1
- 4-hydroxy-2(1H)-quinolone biosynthesis: 1, 2
- acridone alkaloid biosynthesis: 1, 2
- superpathway of dTDP-glucose-derived O-antigen building blocks biosynthesis: 1, 1
- adenosine nucleotides degradation III: 1, 1
- melibiose degradation: 1, 2
- allantoin degradation to ureidoglycolate I (urea producing): 1, 1
- allantoin degradation to ureidoglycolate II (ammonia producing): 1, 1
- L-alanine biosynthesis II: 1, 1
- L-alanine degradation II (to D-lactate): 1, 1
- L-alanine degradation III: 1, 1
- L-threonine degradation II: 1, 1
- menaquinol-8 biosynthesis: 1, 1
- (aminomethyl)phosphonate degradation: 1, 1
- adenine and adenosine salvage I: 1, 1
- adenine and adenosine salvage II: 1, 1
- glyphosate degradation III: 1, 1
- fatty acid beta-oxidation (peroxisome, yeast): 1, 1
- fatty acid beta-oxidation I: 1, 1
- fatty acid beta-oxidation II (peroxisome): 1, 1
- fatty acid beta-oxidation VI (peroxisome): 1, 1
- N-acetylneuraminate and N-acetylmannosamine degradation I: 1, 2
- N-acetylneuraminate and N-acetylmannosamine degradation II: 1, 2
- L-homocysteine biosynthesis: 1, 2
- pyruvate fermentation to (R)-acetoin I: 1, 1
- pyruvate fermentation to (R)-acetoin II: 1, 1
- pyruvate fermentation to (S)-acetoin: 1, 1
- glycine degradation (Stickland reaction): 1, 1
- alkane biosynthesis II: 1, 1
- wax esters biosynthesis II: 1, 1
- protein N-glycosylation (bacterial): 1, 1
- protein O-glycosylation (Neisseria): 1, 1
- nitrate reduction IV (dissimilatory): 1, 1
- 2-acetamido-4-amino-2,4,6-trideoxy-alpha-D-galactosyl-diphospho-ditrans,octacis-undecaprenol biosynthesis: 1, 1
- UDP-N-acetyl-alpha-D-fucosamine biosynthesis: 1, 1
- UDP-N-acetyl-alpha-D-quinovosamine biosynthesis: 1, 1
- UDP-yelosamine biosynthesis: 1, 1
- 8-amino-7-oxononanoate biosynthesis III: 1, 3
- lipoate biosynthesis and incorporation II: 1, 1
- lipoate biosynthesis and incorporation III (Bacillus): 1, 1
- S-methyl-5-thio-alpha-D-ribose 1-phosphate degradation I: 1, 1
- nicotine degradation I (pyridine pathway): 1, 1
- toluene degradation to benzoyl-CoA (anaerobic): 1, 1
- trans-4-hydroxy-L-proline degradation I: 1, 1
- lipoprotein posttranslational modification: 1, 2
- triclosan resistance: 1, 1
- di-trans,poly-cis-undecaprenyl phosphate biosynthesis: 1, 1
- octaprenyl diphosphate biosynthesis: 1, 1
- uracil degradation III: 1, 1
- aminopropanol phosphate biosynthesis I: 1, 1
- NADH repair: 1, 1
- pyruvate decarboxylation to acetyl CoA: 1, 1
- cob(II)yrinate a,c-diamide biosynthesis I (early cobalt insertion): 1, 1
- L-aspartate biosynthesis: 1, 1
- L-aspartate degradation I: 1, 1
- L-aspartate degradation II: 1, 1
- L-glutamate degradation II: 1, 1
- chitin degradation II (Vibrio): 1, 6
- thiamine diphosphate biosynthesis III (Staphylococcus): 1, 1
- methylthiopropanoate degradation I (cleavage): 1, 1
- fatty acid biosynthesis (plant mitochondria): 1, 1
- palmitate biosynthesis I (animals and fungi): 1, 1
- alkane biosynthesis I: 1, 2
- tRNA-uridine 2-thiolation (thermophilic bacteria): 1, 1
- L-glutamate degradation VII (to butanoate): 1, 1
- isopropanol biosynthesis (engineered): 1, 1
- pyruvate fermentation to acetate I: 1, 1
- pyruvate fermentation to acetate III: 1, 1
- pyruvate fermentation to acetate VI: 1, 1
- pyruvate fermentation to acetate VII: 1, 1
- pyruvate fermentation to acetone: 1, 1
- pyruvate fermentation to ethanol III: 1, 1
- pyruvate fermentation to hexanol (engineered): 1, 1
- gondoate biosynthesis (anaerobic): 1, 1
- glycine biosynthesis II: 1, 1
- heptadecane biosynthesis: 1, 2
- cellulose and hemicellulose degradation (cellulolosome): 1, 1
- thioredoxin pathway: 1, 1
- 3-dehydroquinate biosynthesis I: 1, 1
- gallate biosynthesis: 1, 1
- quinate degradation I: 1, 1
- quinate degradation II: 1, 1
- biotin biosynthesis from 8-amino-7-oxononanoate II: 1, 1
- alpha-dystroglycan glycosylation: 1, 1
- poly(ribitol phosphate) wall teichoic acid biosynthesis I (B. subtilis): 1, 1
- poly(ribitol phosphate) wall teichoic acid biosynthesis II (S. aureus): 1, 1
- acetan biosynthesis: 1, 2
- xanthan biosynthesis: 1, 2
- L-phenylalanine degradation III: 1, 2
- phenylethanol biosynthesis: 1, 2
- L-isoleucine degradation II: 1, 2
- L-leucine degradation III: 1, 2
- L-valine degradation II: 1, 2
- 2-aminoethylphosphonate degradation II: 1, 1
- sulfur reduction III: 1, 1
- arsenate detoxification I (glutaredoxin): 1, 1
- tetrapyrrole biosynthesis I (from glutamate): 1, 1
- glutathione-mediated detoxification II: 1, 2
- L-selenocysteine biosynthesis I (bacteria): 1, 1
- L-selenocysteine biosynthesis II (archaea and eukaryotes): 1, 1
- gamma-glutamyl cycle: 1, 3
- glutathione degradation (DUG pathway - yeast): 1, 3
- glutaminyl-tRNAgln biosynthesis via transamidation: 1, 1
- NAD salvage pathway III (to nicotinamide riboside): 1, 1
- limonene degradation III (to perillate): 1, 8
- phosphatidylcholine acyl editing: 1, 1
- phosphatidylcholine biosynthesis VII: 1, 1
- cis-zeatin biosynthesis: 1, 1
- L-homomethionine biosynthesis: 1, 1
- ubiquinol-8 biosynthesis (eukaryotic): 1, 1
- ubiquinol-8 biosynthesis (prokaryotic): 1, 1
- glycerol-3-phosphate to hydrogen peroxide electron transport: 1, 1
- vancomycin resistance II: 1, 1
- L-leucine biosynthesis: 1, 1
- Fe(II) oxidation: 1, 5
- NADH to cytochrome bo oxidase electron transfer I: 1, 5
- aerobic respiration I (cytochrome c): 1, 5
- aerobic respiration III (alternative oxidase pathway): 1, 5
- L-glutamate degradation V (via hydroxyglutarate): 1, 2
- pyruvate fermentation to acetate V: 1, 1
- superpathway of glycolysis, pyruvate dehydrogenase, TCA, and glyoxylate bypass: 1, 1
- L-glutamate biosynthesis I: 1, 1
- L-glutamine degradation II: 1, 1
- ATP biosynthesis: 1, 5
- adenosylcobalamin salvage from cobalamin: 1, 1
- cobalamin salvage (eukaryotic): 1, 1
- 5-hydroxybenzimidazolyl adenosylcobamide biosynthesis from adenosylcobinamide-GDP: 1, 1
- L-asparagine biosynthesis I: 1, 1
- sorbitol biosynthesis II: 1, 1
- methylglyoxal degradation IV: 1, 2
- methylglyoxal degradation V: 1, 2
- L-tryptophan degradation VIII (to tryptophol): 1, 2
- glycerol-3-phosphate to fumarate electron transfer: 1, 1
- hydrogen to fumarate electron transfer: 1, 1
- retinol biosynthesis: 1, 2
- the visual cycle I (vertebrates): 1, 2
- phosalacine biosynthesis: 1, 1
- phosphinothricin tripeptide biosynthesis: 1, 1
- L-phenylalanine degradation IV (mammalian, via side chain): 1, 2
- penicillin G and penicillin V biosynthesis: 1, 2
- phenylacetate degradation I (aerobic): 1, 2
- phenylacetate degradation II (anaerobic): 1, 2
- NADH to dimethyl sulfoxide electron transfer: 1, 1
- NADH to trimethylamine N-oxide electron transfer: 1, 1
- nitrate reduction VIII (dissimilatory): 1, 1
- alginate biosynthesis II (bacterial): 1, 1
- phosphatidylinositol mannoside biosynthesis: 1, 1
- D-erythronate degradation I: 1, 1
- D-erythronate degradation II: 1, 1
- D-threonate degradation: 1, 1
- L-threonate degradation: 1, 1
- NADH to cytochrome bd oxidase electron transfer II: 1, 2
- pyruvate to cytochrome bd oxidase electron transfer: 1, 2
- succinate to cytochrome bd oxidase electron transfer: 1, 2
- 5-nitroanthranilate degradation: 1, 1
- gentisate degradation I: 1, 1
- L-ascorbate degradation I (bacterial, anaerobic): 1, 1
- L-ascorbate degradation II (bacterial, aerobic): 1, 1
- 5,6-dimethylbenzimidazole biosynthesis I (aerobic): 1, 1
- roseoflavin biosynthesis: 1, 1
- oleandomycin activation/inactivation: 1, 4
- D-arabitol degradation: 1, 1
- xylitol degradation: 1, 1
- xanthine and xanthosine salvage: 1, 1
- pyrimidine ribonucleosides degradation: 1, 1
- UDP-alpha-D-glucuronate biosynthesis (from UDP-glucose): 1, 2
- UDP-alpha-D-galactose biosynthesis: 1, 1
- colanic acid building blocks biosynthesis: 1, 1
- UDP-N-acetyl-D-galactosamine biosynthesis I: 1, 1
- L-ascorbate biosynthesis V: 1, 1
- UDP-alpha-D-galacturonate biosynthesis I (from UDP-D-glucuronate): 1, 1
- propane degradation I: 1, 1
- propane degradation II: 1, 1
- NAD biosynthesis from 2-amino-3-carboxymuconate semialdehyde: 1, 1
- pyruvate fermentation to ethanol I: 1, 1
- sucrose degradation V (sucrose alpha-glucosidase): 1, 1
- Methanobacterium thermoautotrophicum biosynthetic metabolism: 1, 2
- L-arginine degradation VI (arginase 2 pathway): 1, 1
- L-ornithine degradation II (Stickland reaction): 1, 1
- L-proline biosynthesis II (from arginine): 1, 1
- PRPP biosynthesis: 1, 1
- L-threonine biosynthesis: 1, 1
- L-threonine degradation V: 1, 1
- allopregnanolone biosynthesis: 1, 1
- cardenolide biosynthesis: 1, 1
- thiamine diphosphate biosynthesis IV (eukaryotes): 1, 2
- thiamine diphosphate biosynthesis I (E. coli): 1, 1
- thiamine salvage I: 1, 1
- p-HBAD biosynthesis: 1, 1
- dimycocerosyl triglycosyl phenolphthiocerol biosynthesis: 1, 1
- ethylene biosynthesis III (microbes): 1, 1
- GDP-glucose biosynthesis: 1, 1
- UDP-alpha-D-glucose biosynthesis I: 1, 1
- glucose and glucose-1-phosphate degradation: 1, 1
- glycogen biosynthesis I (from ADP-D-Glucose): 1, 1
- glycogen biosynthesis III (from alpha-maltose 1-phosphate): 1, 1
- glycogen degradation I: 1, 1
- glycogen degradation II: 1, 1
- starch degradation III: 1, 1
- starch degradation V: 1, 1
- streptomycin biosynthesis: 1, 1
- trehalose degradation V: 1, 1
- assimilatory sulfate reduction II: 1, 2
- assimilatory sulfate reduction III: 1, 2
- dissimilatory sulfate reduction I (to hydrogen sufide)): 1, 2
- dissimilatory sulfate reduction II (to thiosulfate): 1, 2
- sulfite oxidation III: 1, 2
- sulfoacetaldehyde degradation I: 1, 1
- sulfolactate degradation II: 1, 1
- D-sorbitol biosynthesis I: 1, 1
- formaldehyde oxidation I: 1, 1
- sucrose biosynthesis III: 1, 1
- sucrose degradation III (sucrose invertase): 1, 1
- 4-aminobenzoate biosynthesis: 1, 2
- D-cycloserine biosynthesis: 1, 1
- L-cysteine biosynthesis VII (from S-sulfo-L-cysteine): 1, 1
- seleno-amino acid biosynthesis (plants): 1, 1
- 2'-deoxymugineic acid phytosiderophore biosynthesis: 1, 1
- L-methionine degradation I (to L-homocysteine): 1, 1
- S-adenosyl-L-methionine biosynthesis: 1, 1
- S-adenosyl-L-methionine cycle II: 1, 1
- ethylene biosynthesis I (plants): 1, 1
- omega-sulfo-II-dihydromenaquinone-9 biosynthesis: 1, 1
- NAD salvage pathway II (PNC IV cycle): 1, 1
- NAD salvage pathway I (PNC VI cycle): 1, 1
- NAD salvage pathway V (PNC V cycle): 1, 1
- aliphatic glucosinolate biosynthesis, side chain elongation cycle: 1, 1
- NAD phosphorylation and dephosphorylation: 1, 1
- NAD phosphorylation and transhydrogenation: 1, 1
- NAD/NADP-NADH/NADPH cytosolic interconversion (yeast): 1, 1
- NAD/NADP-NADH/NADPH mitochondrial interconversion (yeast): 1, 1
- N-acetylglucosamine degradation II: 1, 3
- 1D-myo-inositol hexakisphosphate biosynthesis III (Spirodela polyrrhiza): 1, 1
- 1D-myo-inositol hexakisphosphate biosynthesis IV (Dictyostelium): 1, 1
- di-myo-inositol phosphate biosynthesis: 1, 1
- mycothiol biosynthesis: 1, 1
- myo-inositol biosynthesis: 1, 1
- phosphatidylinositol biosynthesis I (bacteria): 1, 1
- S-methyl-5'-thioadenosine degradation I: 1, 1
- S-methyl-5'-thioadenosine degradation IV: 1, 1
- crotonyl-CoA/ethylmalonyl-CoA/hydroxybutyryl-CoA cycle (engineered): 1, 2
- L-histidine degradation III: 1, 1
- tetrahydrofolate salvage from 5,10-methenyltetrahydrofolate: 1, 1
- heparan sulfate degradation: 1, 4
- ulvan degradation: 1, 4
- heparin degradation: 1, 4
- D-mannose degradation: 1, 1
- mannitol biosynthesis: 1, 1
- mannitol degradation II: 1, 1
- androgen biosynthesis: 1, 1
- leukotriene biosynthesis: 1, 1